One subsystem of AGORA2 Salmonella enterica subsp enterica serovar Kentucky str CDC 191, a genome-scale metabolic model of Salmonella enterica subsp enterica serovar Kentucky str CDC 191, version 2.01: 28 reactions and 53 genes.

reaction | equation | compartment | EC | gene rule | PMID
arabinose-5-phosphate isomerase | D-ribulose 5-phosphate(2-) <-> D-Arabinose 5-phosphate | cytosol | 5.3.1.13 | SEKB_RS11235 or (SEKB_RS22965 or SEKB_RS07750) | -
altronate hydrolase | D-Altronate -> 2-Dehydro-3-deoxy-D-gluconate + H2O | cytosol | 4.2.1.7 | SEKB_RS10095 | -
2-dehydro-3-deoxygluconokinase | 2-Dehydro-3-deoxy-D-gluconate + ATP -> 2-Dehydro-3-deoxy-D-gluconate 6-phosphate + ADP + H+ | cytosol | 2.7.1.178, 2.7.1.45 | SEKB_RS13545 | -
2-deoxy-D-gluconate 3-dehydrogenase | 2-Dehydro-3-deoxy-D-gluconate + NAD+ <-> 2,5-Diketo-3-deoxy-D-gluconate + H+ + NADH | cytosol | - | WP_000602491.1 or SEKB_RS07745 | -
L-arabinose isomerase | L-arabinose <-> L-Ribulose | cytosol | 5.3.1.4 | (WP_000151692.1 or SEKB_RS04550) or (WP_001170626.1 or SEKB_RS00395 or SEKB_RS00515 or SEKB_RS02320 or SEKB_RS15965) | -
2-deoxy-D-gluconate 3-dehydrogenase | 2-Deoxy-D-gluconate + NAD+ <-> 3-Dehydro-2-deoxy-D-gluconate + H+ + NADH | cytosol | - | SEKB_RS07745 or WP_000602491.1 | -
D ribose aldose ketose isomerase | D-ribose <-> D-ribulose | cytosol | - | SEKB_RS03660 | -
L-Galactono-1,4-lactone:oxygen 3-oxidoreductase | L-Galactono-1,4-lactone + O2 <-> L-ascorbate + Hydrogen peroxide + H+ | cytosol | - | WP_043993236.1 | -
D-Gluconate:NAD+ 5-oxidoreductase | D-gluconate + NAD+ <-> 5-Dehydro-D-gluconate + H+ + NADH | cytosol | - | WP_000998688.1 | -
D-Galactono-1,4-lactone hydroxyacylhydrolase | gamma-D-Galactonolactone + H2O <-> D-Galactonate + H+ | cytosol | - | WP_000560527.1 | -
ATP:D-galacturonate 1-phosphotransferase | ATP + D-Galacturonate <-> ADP + D-Galacturonate 1-phosphate | cytosol | - | WP_000132082.1 | -
glucuronate isomerase (D-glucuronate) | D-glucuronate <-> D-Fructuronate | cytosol | 5.3.1.12 | SEKB_RS10360 or WP_001529508.1 | -
Mannonate oxidoreductase | D-Mannonate + NAD+ <-> D-Fructuronate + H+ + NADH | cytosol | 1.1.1.57 | (WP_001181242.1 or SEKB_RS02525 or SEKB_RS10355 or SEKB_RS21690) or (WP_000379531.1 or WP_000437126.1) | -
glucuronate isomerase (D-galacturonate) | D-Galacturonate <-> D-Tagaturonate | cytosol | 5.3.1.12 | WP_001529508.1 or SEKB_RS10360 | -
3-keto-L-gulonate 6-phosphate decarboxylase | 3-keto-L-gulonate-6-phosphate + H+ -> CO2 + L-Xylulose 5-phosphate | cytosol | 4.1.1.85 | SEKB_RS09040 | -
L-ribulose-5-phosphate 3-epimerase | L-Ribulose 5-phosphate <-> L-Xylulose 5-phosphate | cytosol | 5.1.3.22, 5.-.-.- | SEKB_RS09045 or (WP_023166960.1 or SEKB_RS05770) | -
lacaldehyde reductase (R-propane-1,2-diol forming) | H+ + (R)-lactaldehyde + NADH <-> (R)-propane-1,2-diol + NAD+ | cytosol | 1.1.1.77 | WP_000009262.1 or SEKB_RS07520 or WP_000013564.1 | -
Lacaldehyde reductase (R-propane-1,2-diol forming), NADPH | H+ + (R)-lactaldehyde + NADPH <-> (R)-propane-1,2-diol + NADP+ | cytosol | 1.1.1.21 | SEKB_RS00235 | -
D-mannonate hydrolyase | D-Mannonate -> 2-Dehydro-3-deoxy-D-gluconate + H2O | cytosol | 4.2.1.8 | SEKB_RS10350 or WP_000815491.1 | -
ATP:D-ribulose-5-phosphate 1-phosphotransferase | ATP + D-ribulose 5-phosphate(2-) <-> ADP + H+ + D-Ribulose 1,5-bisphosphate | cytosol | 2.7.1.19 | WP_001274693.1 or SEKB_RS03945 | -
L-ribulose-phosphate 4-epimerase | L-Ribulose 5-phosphate <-> D-xylulose 5-phosphate(2-) | cytosol | 5.1.3.4 | WP_000888704.1 or SEKB_RS04545 or WP_001170766.1 or WP_000893176.1 | -
Rhamnulokinase | ATP + L-xylulose <-> ADP + H+ + L-Xylulose 1-phosphate | cytosol | 2.7.1.5 | WP_000143958.1 or SEKB_RS15840 | -
UDP galactose:undecaprenyl-phosphate galactose phosphotransferase | Undecaprenyl phosphate + UDP-D-galactose(2-) <-> alpha-D-Galactosyl-diphosphoundecaprenol + UMP | cytosol | - | SEKB_RS00385 | -
UDP-glucose 4,6-hydro-lyase (UDP-4-dehydro-6-deoxy-D-glucose-forming) | UDPglucose <-> H2O + UDP-4-dehydro-6-deoxy-D-glucose | cytosol | - | WP_000815491.1 or SEKB_RS10350 | -
UDPglucoseNAD+ oxidoreductase | H2O + 2 NAD+ + UDPglucose <-> 3 H+ + 2 NADH + UDP-D-glucuronate | cytosol | 1.1.1.22 | WP_000704829.1 or SEKB_RS00375 | -
xylose isomerase | aldehydo-D-xylose <-> D-xylulose | cytosol | 5.3.1.5 | (SEKB_RS13785 or WP_001149561.1) or (SEKB_RS08135 or WP_000790028.1) | -
3-Dehydro-L-gulonate:NAD+ 2-oxidoreductase | 3-dehydro-L-gulonate + NADP+ <-> (4R,5S)-4,5,6-trihydroxy-2,3-dioxohexanoate + H+ + NADPH | cytosol | 1.1.1.130 | SEKB_RS13825 or SEKB_RS13825 | -
2,3 dioxo-L-gulonate reductase | (4R,5S)-4,5,6-trihydroxy-2,3-dioxohexanoate + H+ + NADH -> 3-dehydro-L-gulonate + NAD+ | cytosol | 1.1.1.- | SEKB_RS13825 or SEKB_RS13825 | -

Subsystem: Pentose and glucuronate interconversions